One subsystem of KBase model GCF_000250675.2, a genome-scale metabolic model of Nocardia brasiliensis ATCC 700358: 11 reactions and 20 genes.
The model file names no subsystems; reactions are grouped by the subsystem or pathway that their identifiers have in BiGG, VMH, KEGG or MetaCyc, so a group may be only a fragment of its pathway.

reaction | equation | compartment | EC | gene rule | PMID
2-phenylacetamide amidohydrolase | H2O + H+ + 2-Phenylacetamide <=> NH3 + PACT | cytosol | 3.5.1.4 | O3I_RS27105 and O3I_RS35620 | -
3-(2-hydroxyphenyl)propanoate,NADH2:oxygen oxidoreductase(3-hydroxylating) | NADH + O2 + H+ + Melilotate => H2O + NAD + 2,3-Dihydroxyphenylpropanoate | cytosol | 1.14.13.4 | O3I_RS19205 | -
L-Phenylalanine,tetrahydrobiopterin:oxygen oxidoreductase (4-hydroxylating) | O2 + L-Phenylalanine + Tetrahydrobiopterin => H2O + L-Tyrosine + Dihydrobiopterin | cytosol | 1.14.16.1 | O3I_RS05400 | -
L-phenylalanine carboxy-lyase (phenylethylamine-forming) | L-Phenylalanine + H+ => CO2 + Phenethylamine | cytosol | 4.1.1.28, 4.1.1.53 | O3I_RS34200 and O3I_RS07150 | -
(S)-3-hydroxyacyl-CoA:NAD+ oxidoreductase | NAD + 4 H+ + (3S)-3-Hydroxyadipyl-CoA <=> NADH + 3-Oxoadipyl-CoA | cytosol | 1.1.1.157, 1.1.1.35 | O3I_RS00360 and O3I_RS01425 and O3I_RS22930 and O3I_RS03995 and O3I_RS39290 | -
4-hydroxy-2-oxopentanoate pyruvate-lyase (acetaldehyde-forming) | Pyruvate + Acetaldehyde <=> 4-Hydroxy-2-oxovalerate | cytosol | 4.1.3.39 | O3I_RS02670 | -
(2E)-3-(3-hydroxyphenyl)prop-2-enoate,NADH:oxygen oxidoreductase (2-hydroxylating) | NADH + O2 + H+ + 3-Coumaric acid => H2O + NAD + 2,3-dihydroxicinnamic acid | cytosol | 1.14.13.127 | O3I_RS19205 | -
2-oxopent-4-enoate hydratase | H2O + Oxopent-4-enoate => 4-Hydroxy-2-oxovalerate | cytosol | 4.2.1.80 | O3I_RS02660 | -
3-(3-hydroxyphenyl)propanoate,NADH:oxygen oxidoreductase (2-hydroxylating) | NADH + O2 + H+ + Dihydro-3-coumaric acid => H2O + NAD + 2,3-Dihydroxyphenylpropanoate | cytosol | 1.14.13.127 | O3I_RS19205 | -
L-Phenylalanine:2-oxoglutarate aminotransferase | 2-Oxoglutarate + L-Phenylalanine <=> L-Glutamate + Phenylpyruvate | cytosol | 2.6.1.1, 2.6.1.5, 2.6.1.57 | O3I_RS17355 or (O3I_RS23800 and O3I_RS42865 and O3I_RS12490 and O3I_RS00990 and O3I_RS23770) | -
Phenylpyruvate:oxygen oxidoreductase (hydroxylating,decarboxylating) | O2 + Phenylpyruvate => CO2 + 2-Hydroxyphenylacetate | cytosol | 1.13.11.27 | O3I_RS38365 | -

Subsystem: Phenylalanine metabolism